Ribosome - Sulfolobus sp. S-194
KEGG pathway sull03010
Organism: Sulfolobus sp. S-194 (Prokaryotes > Archaea > Thermoproteota > Sulfolobus)
Genes are placed on KEGG's reference pathway by orthology. The organism may not use every step.
Only part of this genome's gene assignments is listed here.
Class: Genetic Information Processing > Translation

[Genes]
* EWF20_08870: 50S ribosomal protein L11 [K02867]
* rpl12p (EWF20_08855): large subunit ribosomal protein L12 [K02869]
* EWF20_03340: 50S ribosomal protein L15 [K02876]
* EWF20_12495: 50S ribosomal protein L18e [K02883]
* EWF20_03605: 50S ribosomal protein L21e [K02889]
* rpmC (EWF20_03415): large subunit ribosomal protein L29 [K02904]
* EWF20_02350: 50S ribosomal protein L30e [K02908]
* EWF20_03320: 50S ribosomal protein L34e [K02915]
* EWF20_07835: 50S ribosomal protein L44e [K02929]
* EWF20_03370: 50S ribosomal protein L6 [K02933]
* EWF20_09180: 50S ribosomal protein L7ae [K02936]
* EWF20_12515: 30S ribosomal protein S13 [K02952]
* EWF20_03120: 30S ribosomal protein S15 [K02956]
* EWF20_03405: 30S ribosomal protein S17 [K02961]
* EWF20_03005: 30S ribosomal protein S27ae [K02977]
* EWF20_07840: 30S ribosomal protein S27e [K02978]
* EWF20_03420: 30S ribosomal protein S3 [K02982]
* EWF20_08505: 30S ribosomal protein S30e [K02983]
* EWF20_03390: 30S ribosomal protein S4e [K02987]
